GCA_000012845.1 (dienerlab/2026_strain_course): PWY3O-1743
Organism: an organism or community that the file does not name
3 reactions and 1 gene.

1. ATP:D-mannose 6-phosphotransferase (rxn00975_c0), EC 2.7.1.1, 2.7.1.2
   ATP + D-Mannose => H+ + ADP + D-mannose-6-phosphate  (cytosol)
   Genes: CP000140_1_3626

2. D-mannose-6-phosphate aldose-ketose-isomerase (rxn00559_c0), EC 5.3.1.8
   D-mannose-6-phosphate <=> D-fructose-6-phosphate  (cytosol)

3. D-mannose-6-phosphate aldose-ketose-isomerase (rxn15270_c0), EC 5.3.1.8
   D-mannose-6-phosphate <=> 6-O-phosphonato-beta-D-fructofuranose  (cytosol)